Inorganic Ion Transport and Metabolism in Streptomyces avermitilis MA-4680 = NBRC 14893
Subsystem of KBase model GCF_000009765.2, a genome-scale metabolic model of Streptomyces avermitilis MA-4680 = NBRC 14893. It holds 11 reactions and 17 genes.
The model file names no subsystems; reactions are grouped by the subsystem or pathway that their identifiers have in BiGG, VMH, KEGG or MetaCyc, so a group may be only a fragment of its pathway.

1. nitrite transport in via proton symport, reversible (rxn05625_c0)
   H+ [extracellular space] + Nitrite [extracellular space] <=> H+ [cytosol] + Nitrite [cytosol]
   Genes: SAVERM_RS26410

2. Cadmium-translocating P-type ATPase (rxn05516_c0), EC 3.6.3.3, 3.6.3.46, 3.A.3.-.-
   H2O [cytosol] + ATP [cytosol] + Cd2+ [cytosol] => ADP [cytosol] + Phosphate [cytosol] + H+ [cytosol] + Cd2+ [extracellular space]
   Genes: SAVERM_RS03575 and SAVERM_RS27520

3. FMNH2-dependent monooxygenase (sulfoacetate) (rxn08471_c0)
   O2 + FMNH2 + Sulfoacetate => H2O + Glyoxalate + FMN + H+ + Sulfite  (cytosol)
   Genes: SAVERM_RS08280 and SAVERM_RS19645 and SAVERM_RS34400 and SAVERM_RS06500

4. phosphate-transporting ATPase (rxn05145_c0), EC 3.6.3.27, 3.A.1.7.-, 7.3.2.1
   H2O [cytosol] + ATP [cytosol] + Phosphate [extracellular space] <=> ADP [cytosol] + 2 Phosphate [cytosol] + H+ [cytosol]
   Genes: pstS [SAVERM_RS20980] and pstA [SAVERM_RS20990] and pstC [SAVERM_RS20985] and pstB [SAVERM_RS20995]

5. zinc transport via ABC system (rxn05150_c0), EC 3.A.1.15.-, 7.2.2.s
   H2O [cytosol] + ATP [cytosol] + Zn2+ [extracellular space] => ADP [cytosol] + Phosphate [cytosol] + Zn2+ [cytosol] + H+ [cytosol]
   Genes: SAVERM_RS29065 and SAVERM_RS29060 and SAVERM_RS29070

6. K(+)-importing ATPase (rxn10168_c0), EC 3.6.3.10, 3.6.3.12, 7.2.2.d
   H2O [cytosol] + ATP [cytosol] + K+ [extracellular space] => ADP [cytosol] + Phosphate [cytosol] + H+ [cytosol] + K+ [cytosol]
   Genes: kdpB [SAVERM_RS05070] or kdpA [SAVERM_RS05075] or SAVERM_RS05065

7. FMN-dependent monooxygenase (taurine) (rxn05737_c0), EC 1.14.14.5
   O2 + Taurine + FMNH2 => H2O + FMN + H+ + Sulfite + Aminoacetaldehyde  (cytosol)
   Genes: SAVERM_RS08280 and SAVERM_RS19645 and SAVERM_RS34400 and SAVERM_RS06500

8. ATP phosphohydrolase (ferric-ion-transporting) (rxn05195_c0), EC 3.6.3.30, 7.2.2.e
   H2O [cytosol] + ATP [cytosol] + fe3 [extracellular space] => ADP [cytosol] + Phosphate [cytosol] + H+ [cytosol] + fe3 [cytosol]

9. Mercury (Hg+2) ABC transporter (rxn10343_c0)
   H2O [cytosol] + ATP [cytosol] + Hg2+ [cytosol] => ADP [cytosol] + Phosphate [cytosol] + H+ [cytosol] + Hg2+ [extracellular space]
   Genes: SAVERM_RS03575 and SAVERM_RS27520

10. FMNH2-dependent monooxygenase (ethanesulfonate) (rxn08469_c0)
   O2 + FMNH2 + ethanesulfonate => H2O + FMN + H+ + Acetaldehyde + Sulfite  (cytosol)
   Genes: SAVERM_RS08280 and SAVERM_RS19645 and SAVERM_RS34400 and SAVERM_RS06500

11. FMNH2-dependent monooxygenase (rxn08467_c0), EC 1.14.14.5
   O2 + FMNH2 + Isethionate => H2O + FMN + H+ + Sulfite + Glycolaldehyde  (cytosol)
   Genes: SAVERM_RS08280 and SAVERM_RS19645 and SAVERM_RS34400 and SAVERM_RS06500

Genes: SAVERM_RS26410, SAVERM_RS03575, SAVERM_RS27520, SAVERM_RS08280, SAVERM_RS19645, SAVERM_RS34400, SAVERM_RS06500, pstS, pstA, pstC, pstB, SAVERM_RS29065, SAVERM_RS29060, SAVERM_RS29070, kdpB, kdpA, SAVERM_RS05065